One subsystem of AGORA2 Helicobacter pylori ELS37, a genome-scale metabolic model of Helicobacter pylori ELS37, version 2.01: 4 reactions and 3 genes.
Reactions are grouped by the subsystem they have in other AGORA2 strains.

1. Dimethylallyltranstransferase, EC 2.5.1.1
   Dimethylallyl diphosphate + Isopentenyl diphosphate -> Geranyl diphosphate + Diphosphate  (cytoplasm)
   Genes: unknown genes and HPELS_RS01860
   Rhea 22411; KEGG R01658; MetaNetX MNXR97512

2. Geranyltranstransferase, EC 2.5.1.10
   Geranyl diphosphate + Isopentenyl diphosphate -> Farnesyl diphosphate + Diphosphate  (cytoplasm)
   Genes: (HPELS_RS01860 and unknown genes or HPELS_RS01860
   Rhea 19364; KEGG R02003; MetaNetX MNXR99634

3. Farnesyltranstransferase (Trans, Trans, Cis-Geranylgeranyl Diphosphate-Generating), EC 2.5.1.-
   Farnesyl diphosphate + Isopentenyl diphosphate -> Diphosphate + trans,trans,cis-Geranylgeranyl diphosphate  (cytoplasm)
   Genes: HPELS_RS06135
   MetaNetX MNXR99666

4. Squalene epoxidase (nad[c])
   H+ + NADH + O2 + squalene -> (S)-2,3-epoxysqualene + H2O + NAD+  (cytoplasm)
   Genes: WP_000494628.1
   MetaNetX MNXR4898

Subsystem: Cholesterol metabolism